Glyoxylate and dicarboxylate metabolism in Streptococcus pyogenes STAB901
Subsystem of 1440772.3 (emmamglass/PATHGENN), a genome-scale metabolic model of Streptococcus pyogenes STAB901. It holds 3 reactions and 4 genes.
The model file names no subsystems; reactions are grouped by the subsystem or pathway that their identifiers have in BiGG, VMH, KEGG or MetaCyc, so a group may be only a fragment of its pathway.
Identifiers like spz:M5005_Spy0931 are KEGG genes, often of other species, which seem to stand in for this genome's matching genes.

1. Aminomethyltransferase (rxn19763_c), EC 1.4.4.2, 1.8.1.4, 2.1.2.10
   Glycine + Tetrahydrofolate + NAD <-> CO2 + 5-10-Methylenetetrahydrofolate + NADH + NH3  (cytosol)
   Genes: spz:M5005_Spy0931 or spg:SpyM3_0664

2. 2-Keto-4-Hydroxyglutaric Aldolase (rxn18964_c), EC 4.1.3.16, 4.1.3.42
   4-Hydroxy-2-oxoglutarate <-> Glyoxalate + Pyruvate  (cytosol)
   Genes: spy:SPy_0639

3. Phosphoglycolate Phosphatase, Glyoxysomal (rxn35247_c), EC 3.1.3.18
   2-Phosphoglycolate + H2O -> Glycolate + Phosphate  (cytosol)
   Genes: orn:DV701_13055